Chondroitin / heparan sulfate biosynthesis in Homo sapiens
Subsystem of Homo sapiens (cnapy-org/metabolic-pathway-maps), a genome-scale metabolic model of Homo sapiens. It holds 45 reactions and 43 genes.

1. UDP-D-galactose:D-xylose galactosyltransferase, Golgi apparatus
   UDPgalactose + Xser g -> H+ + Lxser g + UDP  (golgi apparatus)
   Genes: B4GALT7

2. UDP-D-galactose:galactosylxylose galactosyltransferase, Golgi apparatus, EC 2.4.1.134
   Lxser g + UDPgalactose -> H+ + L2xser g + UDP  (golgi apparatus)
   Genes: B3GALT6

3. UDP-D-glucuronate:galactosylgalactosylxylose glucuronosyltransferase, Golgi apparatus
   L2xser g + UDP-D-glucuronate -> Cs,hs linkage g + H+ + UDP  (golgi apparatus)
   Genes: B3GAT1 or B3GAT1 or B3GAT2 or B3GAT3

4. UDPGal-chondroitin acetylgalactosaminyltransferase I, Golgi
   Cs,hs linkage g + UDP-N-acetyl-D-galactosamine -> Cs pre g + H+ + UDP  (golgi apparatus)
   Genes: CSGALNACT1 or CSGALNACT2

5. Chondroitin 4-sulfotransferase, Golgi apparatus
   Cs pre g + 2 3'-Phosphoadenylyl sulfate -> Cs a,b,e pre1 g + 2 H+ + 2 Adenosine 3',5'-bisphosphate  (golgi apparatus)
   Genes: CHST13 or CHST14 or CHST11 or CHST12

6. Chondroitin glucuronyltransferase II, Golgi apparatus
   Cs a,b,e pre1 g + UDP-D-glucuronate -> Cs a,b pre2 g + H+ + UDP  (golgi apparatus)
   Genes: CHSY3 or CHPF2 or (CHPF and CHSY1)

7. Uridine diphosphoacetylgalactosamine-chondroitin acetylgalactosaminyltransferase II, Golgi
   Cs a,b pre2 g + UDP-N-acetyl-D-glucosamine -> Cs a,b pre3 g + H+ + UDP  (golgi apparatus)
   Genes: CSGALNACT2 or CSGALNACT1 or (CHPF and CHSY1) or CHSY3

8. Chondroitin-glucuronate 5-epimerase
   Cs a,b pre3 g -> Cs b pre4 g  (golgi apparatus)

9. Chondroitin 4-sulfotransferase, Golgi apparatus
   Cs b pre4 g + 3'-Phosphoadenylyl sulfate -> Cs b pre5 g + H+ + Adenosine 3',5'-bisphosphate  (golgi apparatus)
   Genes: CHST11 or CHST13 or CHST14 or CHST12

10. Uronyl 2-sulfotransferase, Golgi
   Cs b pre5 g + 3'-Phosphoadenylyl sulfate -> Cspg b e + H+ + Adenosine 3',5'-bisphosphate  (golgi apparatus)
   Genes: UST

11. Chondroitin 4-sulfotransferase, Golgi apparatus
   Cs a,b pre3 g + 3'-Phosphoadenylyl sulfate -> Cspg a e + H+ + Adenosine 3',5'-bisphosphate  (golgi apparatus)
   Genes: CHST13 or CHST14 or CHST11 or CHST12

12. Chondroitin 6-sulfotransferase, Golgi apparatus
   Cs a,b,e pre1 g + 2 3'-Phosphoadenylyl sulfate -> Cs e pre2 g + 2 H+ + 2 Adenosine 3',5'-bisphosphate  (golgi apparatus)
   Genes: CHST7

13. Chondroitin glucuronyltransferase II, Golgi apparatus
   Cs e pre2 g + UDP-D-glucuronate -> Cs e pre3 g + H+ + UDP  (golgi apparatus)
   Genes: CHSY3 or CHPF2 or (CHPF and CHSY1)

14. Uridine diphosphoacetylgalactosamine-chondroitin acetylgalactosaminyltransferase II, Golgi
   Cs e pre3 g + UDP-N-acetyl-D-glucosamine -> Cs e pre4 g + H+ + UDP  (golgi apparatus)
   Genes: CHSY3 or CSGALNACT2 or CSGALNACT1 or (CHPF and CHSY1)

15. Chondroitin 4-sulfotransferase, Golgi apparatus
   Cs e pre4 g + 3'-Phosphoadenylyl sulfate -> Cs e pre5a g + H+ + Adenosine 3',5'-bisphosphate  (golgi apparatus)
   Genes: CHST13 or CHST14 or CHST11 or CHST12

16. Chondroitin 6-sulfotransferase, Golgi apparatus
   Cs e pre5a g + 3'-Phosphoadenylyl sulfate -> Cspg e e + H+ + Adenosine 3',5'-bisphosphate  (golgi apparatus)
   Genes: CHST7

17. Chondroitin 6-sulfotransferase, Golgi apparatus
   Cs e pre4 g + 3'-Phosphoadenylyl sulfate -> Cs e pre5b g + H+ + Adenosine 3',5'-bisphosphate  (golgi apparatus)
   Genes: CHST3 or CHST7

18. Chondroitin 4-sulfotransferase, Golgi apparatus
   Cs e pre5b g + 3'-Phosphoadenylyl sulfate -> Cspg e e + H+ + Adenosine 3',5'-bisphosphate  (golgi apparatus)

19. Chondroitin 6-sulfotransferase, Golgi apparatus
   Cs pre g + 2 3'-Phosphoadenylyl sulfate -> Cs c,d,e pre1 g + 2 H+ + 2 Adenosine 3',5'-bisphosphate  (golgi apparatus)
   Genes: CHST3 or CHST7

20. Chondroitin glucuronyltransferase II, Golgi apparatus
   Cs c,d,e pre1 g + UDP-D-glucuronate -> Cs c pre2 g + H+ + UDP  (golgi apparatus)
   Genes: CHSY3 or CHPF2 or (CHPF and CHSY1)

21. Uridine diphosphoacetylgalactosamine-chondroitin acetylgalactosaminyltransferase II, Golgi
   Cs c pre2 g + UDP-N-acetyl-D-glucosamine -> Cs c pre3 g + H+ + UDP  (golgi apparatus)
   Genes: CSGALNACT2 or CSGALNACT1 or (CHPF and CHSY1) or CHSY3

22. Chondroitin 6-sulfotransferase, Golgi apparatus
   Cs c pre3 g + 3'-Phosphoadenylyl sulfate -> Cspg c e + H+ + Adenosine 3',5'-bisphosphate  (golgi apparatus)
   Genes: CHST3 or CHST7

23. Chondroitin 2-sulfotransferase, Golgi
   Cs c,d,e pre1 g + 3'-Phosphoadenylyl sulfate -> Cs d pre2 g + H+ + Adenosine 3',5'-bisphosphate  (golgi apparatus)
   Genes: UST

24. Chondroitin glucuronyltransferase II, Golgi apparatus
   Cs d pre2 g + UDP-D-glucuronate -> Cs d pre3 g + H+ + UDP  (golgi apparatus)
   Genes: CHSY3 or CHPF2 or (CHPF and CHSY1)

25. Uridine diphosphoacetylgalactosamine-chondroitin acetylgalactosaminyltransferase II, Golgi
   Cs d pre3 g + UDP-N-acetyl-D-glucosamine -> Cs d pre4 g + H+ + UDP  (golgi apparatus)
   Genes: CSGALNACT2 or CSGALNACT1 or (CHPF and CHSY1) or CHSY3

26. Chondroitin 6-sulfotransferase, Golgi apparatus
   Cs d pre4 g + 3'-Phosphoadenylyl sulfate -> Cs d pre5 g + H+ + Adenosine 3',5'-bisphosphate  (golgi apparatus)
   Genes: CHST3 or CHST7

27. Chondroitin 2-sulfotransferase, Golgi
   Cs d pre5 g + 3'-Phosphoadenylyl sulfate -> Cspg d e + H+ + Adenosine 3',5'-bisphosphate  (golgi apparatus)
   Genes: UST

28. Chondroitin 4-sulfotransferase, Golgi apparatus
   Cs c,d,e pre1 g + 2 3'-Phosphoadenylyl sulfate -> Cs e pre2 g + 2 H+ + 2 Adenosine 3',5'-bisphosphate  (golgi apparatus)

29. Alpha-N-acetylglucosaminyltransferase I, Golgi apparatus
   Cs,hs linkage g + UDP-N-acetyl-D-glucosamine -> H+ + Hs pre1 g + UDP  (golgi apparatus)
   Genes: EXTL3 or EXTL2

30. Heparan glucuronyltransferase II
   Hs pre1 g + UDP-D-glucuronate -> H+ + Hs pre2 g + UDP  (golgi apparatus)
   Genes: (EXT1 and EXT2) or (EXT1 and EXT2)

31. Alpha-N-acetylglucosaminyltransferase II
   Hs pre2 g + UDP-N-acetyl-D-glucosamine -> H+ + Hs pre3 g + UDP  (golgi apparatus)
   Genes: EXTL3 or EXTL1 or (EXT1 and EXT2) or (EXT1 and EXT2)

32. Heparan glucuronyltransferase II
   Hs pre3 g + UDP-D-glucuronate -> H+ + Hs pre4 g + UDP  (golgi apparatus)
   Genes: (EXT1 and EXT2) or (EXT1 and EXT2)

33. Alpha-N-acetylglucosaminyltransferase II
   Hs pre4 g + UDP-N-acetyl-D-glucosamine -> H+ + Hs pre5 g + UDP  (golgi apparatus)
   Genes: EXTL3 or EXTL1 or (EXT1 and EXT2) or (EXT1 and EXT2)

34. Heparan glucuronyltransferase II
   Hs pre5 g + UDP-D-glucuronate -> H+ + Hs pre6 g + UDP  (golgi apparatus)
   Genes: (EXT1 and EXT2) or (EXT1 and EXT2)

35. Alpha-N-acetylglucosaminyltransferase II
   Hs pre6 g + UDP-N-acetyl-D-glucosamine -> H+ + Hs pre7 g + UDP  (golgi apparatus)
   Genes: EXTL3 or EXTL1 or (EXT1 and EXT2) or (EXT1 and EXT2)

36. Heparan glucuronyltransferase II
   Hs pre7 g + UDP-D-glucuronate -> H+ + Hs pre8 g + UDP  (golgi apparatus)
   Genes: (EXT1 and EXT2) or (EXT1 and EXT2)

37. Alpha-N-acetylglucosaminyltransferase II
   Hs pre8 g + UDP-N-acetyl-D-glucosamine -> H+ + Hs pre9 g + UDP  (golgi apparatus)
   Genes: EXTL3 or EXTL1 or (EXT1 and EXT2) or (EXT1 and EXT2)

38. GlcNAc N-deacetylase / N-sulfotransferase
   4 H2O + Hs pre9 g + 4 3'-Phosphoadenylyl sulfate -> 4 Acetate + 4 H+ + Hs pre10 g + 4 Adenosine 3',5'-bisphosphate  (golgi apparatus)
   Genes: NDST3 or NDST4 or NDST1 or NDST2

39. Heparosan-N-sulfate-glucuronate 5-epimerase
   Hs pre10 g -> Hs pre11 g  (golgi apparatus)
   Genes: GLCE

40. Uronyl 2-sulfotransferase, Golgi
   Hs pre11 g + 2 3'-Phosphoadenylyl sulfate -> 2 H+ + Hs pre12 g + 2 Adenosine 3',5'-bisphosphate  (golgi apparatus)
   Genes: HS2ST1

41. Heparan sulfate 6-sulfotransferase, Golgi apparatus
   Hs pre12 g + 3 3'-Phosphoadenylyl sulfate -> 3 H+ + Hs pre13 g + 3 Adenosine 3',5'-bisphosphate  (golgi apparatus)
   Genes: HS6ST2 or HS6ST3 or HS6ST1 or HS6ST2

42. Heparin-glucosamine 3-O-sulfotransferase
   Hs pre13 g + 3'-Phosphoadenylyl sulfate -> H+ + Hs pre14 g + Adenosine 3',5'-bisphosphate  (golgi apparatus)
   Genes: HS3ST4 or HS3ST1 or HS3ST5

43. Heparin-glucosamine 3-O-sulfotransferase
   Hs pre14 g + 3'-Phosphoadenylyl sulfate -> H+ + Hs pre15 g + Adenosine 3',5'-bisphosphate  (golgi apparatus)
   Genes: HS3ST4 or HS3ST2 or HS3ST5

44. Heparin-glucosamine 3-O-sulfotransferase
   Hs pre15 g + 3'-Phosphoadenylyl sulfate -> H+ + Hspg e + Adenosine 3',5'-bisphosphate  (golgi apparatus)
   Genes: 9954_AT1 or HS3ST3A1 or HS3ST4 or 9952_AT1 or HS3ST3B1 or HS3ST6

45. UDP-xylose:protein xylosyltransferase, endoplasmic reticulum
   Ser Gly FSLASH Ala X Gly l + UDP-D-xylose -> H+ + UDP + Xser g  (endoplasmic reticulum)
   Genes: XYLT1 or XYLT2